ecoli (jotech/gapseq): hypotaurine degradation
Organism: an organism or community that the file does not name
23 reactions and 9 genes.

- H2O + NADP + 2,5-Dioxopentanoate <-> 2 H+ + NADPH + 2-Oxoglutarate in the cytosol. 2,5-dioxopentanoate:NADP+ 5-oxidoreductase (EC 1.2.1.3), encoded by NP_414846.1 or NP_415757.1 or NP_415816.1 or NP_415903.4 or NP_415933.1 or NP_415961.1 or NP_416042.2 or NP_417147.1 or NP_418045.4.
- H2O + NAD + Acetaldehyde -> 2 H+ + NADH + Acetate in the cytosol. Acetaldehyde:NAD+ oxidoreductase (EC 1.2.1.5), encoded by NP_414846.1 or NP_415757.1 or NP_415816.1 or NP_415903.4 or NP_415933.1 or NP_415961.1 or NP_416042.2 or NP_417147.1 or NP_418045.4.
- 2 H+ + NADH + beta-Alanine <-> H2O + NAD + 3-Aminopropanal in the cytosol. 3-aminopropanal:NAD+ oxidoreductase (EC 1.2.1.19), encoded by NP_414846.1 or NP_415757.1 or NP_415816.1 or NP_415903.4 or NP_415933.1 or NP_415961.1 or NP_416042.2 or NP_417147.1 or NP_418045.4.
- H2O + NAD + D-Glyceraldehyde -> 2 H+ + NADH + Glycerate in the cytosol. D-Glyceraldehyde:NAD+ oxidoreductase (EC 1.2.1.3), encoded by NP_414846.1 or NP_415757.1 or NP_415816.1 or NP_415903.4 or NP_415933.1 or NP_415961.1 or NP_416042.2 or NP_417147.1 or NP_418045.4.
- H2O + NADP + 4-Aminobutanal -> 2 H+ + NADPH + GABA in the cytosol. 4-Aminobutyraldehyde:NAD+ oxidoreductase (EC 1.2.1.3), encoded by NP_414846.1 or NP_415757.1 or NP_415816.1 or NP_415903.4 or NP_415933.1 or NP_415961.1 or NP_416042.2 or NP_417147.1 or NP_418045.4.
- H2O + NAD + 4-Aminobutanal -> 2 H+ + NADH + GABA in the cytosol. 4-aminobutanal:NAD+ 1-oxidoreductase (EC 1.2.1.19), encoded by NP_414846.1 or NP_415757.1 or NP_415816.1 or NP_415903.4 or NP_415933.1 or NP_415961.1 or NP_416042.2 or NP_417147.1 or NP_418045.4.
- H2O + NAD + Indoleacetaldehyde <-> 2 H+ + NADH + Indoleacetate in the cytosol. Indole-3-acetaldehyde:NAD+ oxidoreductase (EC 1.2.1.3), encoded by NP_414846.1 or NP_415757.1 or NP_415816.1 or NP_415903.4 or NP_415933.1 or NP_415961.1 or NP_416042.2 or NP_417147.1 or NP_418045.4.
- H2O + NAD + 2-Propyn-1-al <-> 2 H+ + NADH + Propynoate in the cytosol. 2-Propyn-1-al:NAD+ oxidoreductase (EC 1.2.1.3), encoded by NP_414846.1 or NP_415757.1 or NP_415816.1 or NP_415903.4 or NP_415933.1 or NP_415961.1 or NP_416042.2 or NP_417147.1 or NP_418045.4.
- 2 H2O + NAD + Glucurone -> 3 H+ + NADH + D-Glucarate in the cytosol. D-Glucuronolactone:NAD+ oxidoreductase (EC 1.2.1.3), encoded by NP_414846.1 or NP_415757.1 or NP_415816.1 or NP_415903.4 or NP_415933.1 or NP_415961.1 or NP_416042.2 or NP_417147.1 or NP_418045.4.
- H2O + NAD + 4-Trimethylammoniobutanal <-> 2 H+ + NADH + gamma-butyrobetaine in the cytosol. 4-Trimethylammoniobutanal:NAD+ 1-oxidoreductase (EC 1.2.1.3), encoded by NP_414846.1 or NP_415757.1 or NP_415816.1 or NP_415903.4 or NP_415933.1 or NP_415961.1 or NP_416042.2 or NP_417147.1 or NP_418045.4.
- H2O + NAD + Protocatechuatealdehyde <-> 2 H+ + NADH + Homoprotocatechuate in the cytosol. 3,4-Dihydroxyphenylacetaldehyde:NAD+ oxidoreductase (EC 1.2.1.5), encoded by NP_414846.1 or NP_415757.1 or NP_415816.1 or NP_415903.4 or NP_415933.1 or NP_415961.1 or NP_416042.2 or NP_417147.1 or NP_418045.4.
- H2O + NAD + 3-Oxo-2-methylpropanoate <-> 2 H+ + NADH + Methylmalonate in the cytosol. (S)-Methylmalonate semialdehyde:NAD+ oxidoreductase (EC 1.2.1.3), encoded by NP_414846.1 or NP_415757.1 or NP_415816.1 or NP_415903.4 or NP_415933.1 or NP_415961.1 or NP_416042.2 or NP_417147.1 or NP_418045.4.
- H2O + NAD + Imidazole acetaldehyde <-> 2 H+ + NADH + 4-Imidazoleacetate in the cytosol. Imidazole acetaldehyde:NAD+ oxidoreductase (EC 1.2.1.3), encoded by NP_414846.1 or NP_415757.1 or NP_415816.1 or NP_415903.4 or NP_415933.1 or NP_415961.1 or NP_416042.2 or NP_417147.1 or NP_418045.4.
- H2O + NAD + 3alpha,7alpha-Dihydroxy-5beta-cholestan-26-al <-> 2 H+ + NADH + 3alpha,7alpha-Dihydroxy-5beta-cholestanate in the cytosol. 3alpha,7alpha-Dihydroxy-5beta-cholestan-26-al:NAD+ oxidoreductase (EC 1.2.1.3), encoded by NP_414846.1 or NP_415757.1 or NP_415816.1 or NP_415903.4 or NP_415933.1 or NP_415961.1 or NP_416042.2 or NP_417147.1 or NP_418045.4.
- H2O + NAD + 3,4-Dihydroxymandelaldehyde <-> 2 H+ + NADH + Dihydroxymandelic acid in the cytosol. 3,4-Dihydroxymandelaldehyde:NAD+ oxidoreductase (EC 1.2.1.5), encoded by NP_414846.1 or NP_415757.1 or NP_415816.1 or NP_415903.4 or NP_415933.1 or NP_415961.1 or NP_416042.2 or NP_417147.1 or NP_418045.4.
- H2O + NAD + 3-Methoxy-4-hydroxyphenylglycolaldehyde <-> 2 H+ + NADH + Vanillylmandelic acid in the cytosol. 3-Methoxy-4-hydroxyphenylglycolaldehyde:NAD+ oxidoreductase (EC 1.2.1.5), encoded by NP_414846.1 or NP_415757.1 or NP_415816.1 or NP_415903.4 or NP_415933.1 or NP_415961.1 or NP_416042.2 or NP_417147.1 or NP_418045.4.
- H2O + NAD + 5-Hydroxyindoleacetaldehyde <-> 2 H+ + NADH + 5-Hydroxyindoleacetate in the cytosol. 5-Hydroxyindoleacetaldehyde:NAD+ oxidoreductase (EC 1.2.1.3), encoded by NP_414846.1 or NP_415757.1 or NP_415816.1 or NP_415903.4 or NP_415933.1 or NP_415961.1 or NP_416042.2 or NP_417147.1 or NP_418045.4.
- H2O + NAD + N4-Acetylaminobutanal <-> 2 H+ + NADH + 4-Acetamidobutanoate in the cytosol. N4-Acetylaminobutanal:NAD+ oxidoreductase (EC 1.2.1.3), encoded by NP_414846.1 or NP_415757.1 or NP_415816.1 or NP_415903.4 or NP_415933.1 or NP_415961.1 or NP_416042.2 or NP_417147.1 or NP_418045.4.
- H2O + NAD + 2-Chloroethanal <-> 2 H+ + NADH + Chloroacetic acid in the cytosol. Chloroacetaldehyde:NAD+ oxidoreductase (EC 1.2.1.4), encoded by NP_414846.1 or NP_415757.1 or NP_415816.1 or NP_415903.4 or NP_415933.1 or NP_415961.1 or NP_416042.2 or NP_417147.1 or NP_418045.4.
- H2O + NAD + Perillaldehyde <-> 2 H+ + NADH + Perillic acid in the cytosol. Aldehyde:NAD+ oxidoreductase (EC 1.2.1.3), encoded by NP_414846.1 or NP_415757.1 or NP_415816.1 or NP_415903.4 or NP_415933.1 or NP_415961.1 or NP_416042.2 or NP_417147.1 or NP_418045.4.
- H2O + NAD + octanal <-> 2 H+ + NADH + octanoate in the cytosol. 1-octanal dehydrogenase (NAD+) (EC 1.2.1.3), encoded by NP_414846.1 or NP_415757.1 or NP_415816.1 or NP_415903.4 or NP_415933.1 or NP_415961.1 or NP_416042.2 or NP_417147.1 or NP_418045.4.
- H2O + NAD + 1-Octanal <-> 2 H+ + NADH + octanoate in the cytosol. fatty aldehyde dehydrogenase (EC 1.2.1.3), encoded by NP_414846.1 or NP_415757.1 or NP_415816.1 or NP_415903.4 or NP_415933.1 or NP_415961.1 or NP_416042.2 or NP_417147.1 or NP_418045.4.
- H2O + NAD + 3-Butyn-1-al <-> 2 H+ + NADH + 3-Butynoate in the cytosol. 3-Butyn-1-al:NAD+ oxidoreductase (EC 1.2.1.3), encoded by NP_414846.1 or NP_415757.1 or NP_415816.1 or NP_415903.4 or NP_415933.1 or NP_415961.1 or NP_416042.2 or NP_417147.1 or NP_418045.4.

Genes: NP_414846.1, NP_415757.1, NP_415816.1, NP_415903.4, NP_415933.1, NP_415961.1, NP_416042.2, NP_417147.1, NP_418045.4